Rectum.out.p_ctg.gfa.seq.fa.len.circular.fa.143 (ParkinsonLab/ChickenGIT_modeling): PWY-8427
Organism: an organism or community that the file does not name
13 reactions and 2 genes.

1. (3R)-3-Hydroxybutanoyl-[acyl-carrier-protein] hydro-lyase (rxn05329_c0), EC 4.2.1.59, 4.2.1.58, 4.2.1.60, 4.2.1.61
   (R)-3-Hydroxybutanoyl-[acyl-carrier protein] → H2O + But-2-enoyl-[acyl-carrier protein]  (cytosol)

2. 3-hydroxyacyl-[acyl-carrier-protein] dehydratase (n-C4:0) (rxn07981_c0), EC 4.2.1.59, 4.2.1.58, 4.2.1.60, 4.2.1.61
   (R)-3-Hydroxyacyl-[acyl-carrier protein] ⇌ H2O + But-2-enoyl-[acyl-carrier protein]  (cytosol)

3. (3R)-3-Hydroxybutanoyl-[acyl-carrier-protein] hydro-lyase (rxn05330_c0), EC 2.3.1.85, 2.3.1.86
   D-3-Hydroxyhexanoyl-[acp] ⇌ H2O + (2E)-Hexenoyl-[acp]  (cytosol)
   Genes: Rectum_out_p_ctg_gfa_seq_fa_len_circular_1121411_1120749 or Rectum_out_p_ctg_gfa_seq_fa_len_circular_1323579_1325201

4. (3R)-3-Hydroxypalmitoyl-[acyl-carrier-protein] hydro-lyase (rxn05332_c0), EC 2.3.1.85, 2.3.1.86
   R-3-hydroxypalmitoyl-acyl-carrierprotein- ⇌ H2O + (2E)-Hexadecenoyl-[acp]  (cytosol)
   Genes: Rectum_out_p_ctg_gfa_seq_fa_len_circular_1121411_1120749 or Rectum_out_p_ctg_gfa_seq_fa_len_circular_1323579_1325201

5. (3R)-3-Hydroxybutanoyl-[acyl-carrier-protein] hydro-lyase (rxn05333_c0), EC 2.3.1.85, 2.3.1.86
   (R)-3-Hydroxydecanoyl-[acyl-carrier protein] ⇌ H2O + (2E)-Decenoyl-[acp]  (cytosol)
   Genes: Rectum_out_p_ctg_gfa_seq_fa_len_circular_1121411_1120749 or Rectum_out_p_ctg_gfa_seq_fa_len_circular_1323579_1325201

6. (3R)-3-Hydroxybutanoyl-[acyl-carrier-protein] hydro-lyase (rxn05334_c0), EC 2.3.1.85, 2.3.1.86
   (R)-3-Hydroxyoctanoyl-[acyl-carrier protein] → H2O + (2E)-Octenoyl-[acp]  (cytosol)
   Genes: Rectum_out_p_ctg_gfa_seq_fa_len_circular_1121411_1120749 or Rectum_out_p_ctg_gfa_seq_fa_len_circular_1323579_1325201

7. (3R)-3-Hydroxypalmitoyl-[acyl-carrier-protein] hydro-lyase (rxn05335_c0), EC 2.3.1.85, 2.3.1.86
   HMA ⇌ H2O + (2E)-Tetradecenoyl-[acp]  (cytosol)
   Genes: Rectum_out_p_ctg_gfa_seq_fa_len_circular_1121411_1120749 or Rectum_out_p_ctg_gfa_seq_fa_len_circular_1323579_1325201

8. (3R)-3-Hydroxypalmitoyl-[acyl-carrier protein] hydro-lyase (rxn06698_c0), EC 4.2.1.59, 4.2.1.58, 4.2.1.60, 4.2.1.61
   R-3-hydroxypalmitoyl-acyl-carrierprotein- ⇌ H2O + 2-Hexadecenoyl-[acyl-carrier protein]  (cytosol)

9. 3-hydroxyacyl-[acyl-carrier-protein] dehydratase (n-C12:1) (rxn07976_c0), EC 4.2.1.59, 4.2.1.58, 4.2.1.60, 4.2.1.61
   (R)-3-hydroxy-cis-dodec-5-enoyl-[acyl-carrier protein] → H2O + trans-3-cis-5-dodecenoyl-[acyl-carrier protein]  (cytosol)

10. 3-hydroxyacyl-[acyl-carrier-protein] dehydratase (n-C14:1) (rxn07977_c0), EC 4.2.1.59, 4.2.1.58, 4.2.1.60, 4.2.1.61
   (R)-3-hydroxy-cis-myristol-7-eoyl-[acyl-carrier protein] → H2O + trans-3-cis-7-myristoleoyl-[acyl-carrier protein]  (cytosol)

11. 3-hydroxyacyl-[acyl-carrier-protein] dehydratase (n-C16:1) (rxn07978_c0), EC 4.2.1.59, 4.2.1.58, 4.2.1.60, 4.2.1.61
   (R)-3-hydroxy-cis-palm-9-eoyl-[acyl-carrier protein] → H2O + trans-3-cis-9-palmitoleoyl-[acyl-carrier protein]  (cytosol)

12. 3-hydroxyacyl-[acyl-carrier-protein] dehydratase (n-C18:0) (rxn07979_c0), EC 4.2.1.59, 4.2.1.58, 4.2.1.60, 4.2.1.61
   R-3-Hydroxyoctadecanoyl-acyl-carrierprotein- → H2O + trans-octadec-2-enoyl-[acyl-carrier protein]  (cytosol)

13. 3-hydroxyacyl-[acyl-carrier-protein] dehydratase (n-C18:1) (rxn07980_c0), EC 4.2.1.59, 4.2.1.58, 4.2.1.60, 4.2.1.61
   (R)-3-hydroxy-cis-vacc-11-enoyl-[acyl-carrier protein] → H2O + trans-3-cis-11-vacceoyl-[acyl-carrier protein]  (cytosol)

Genes: Rectum_out_p_ctg_gfa_seq_fa_len_circular_1121411_1120749, Rectum_out_p_ctg_gfa_seq_fa_len_circular_1323579_1325201